Pathway: Fatty acid metabolism - Thermoplasma volcanium
KEGG pathway tvo01212
Organism: Thermoplasma volcanium (Prokaryotes > Archaea > Thermoplasmatota > Thermoplasma)
Projected from a reference pathway through KEGG orthologs, so not all of it need apply to this organism.
Class: Pathway map

## beta-Oxidation (module M00087, partly present)
(1) Palmitoyl-CoA => trans-Hexadec-2-enoyl-CoA. Palmitoyl-CoA + FAD <=> trans-Hexadec-2-enoyl-CoA + FADH2 (R01279, EC 1.3.8.7). Catalysed by acyl-CoA dehydrogenase: TVG1371752.
(2) trans-Hexadec-2-enoyl-CoA <=> (S)-3-Hydroxyhexadecanoyl-CoA. Reaction R04738. No gene is listed for this step.
(3) (S)-3-Hydroxyhexadecanoyl-CoA <=> 3-Oxopalmitoyl-CoA. Reaction R04737. No gene is listed for this step.
(4) 3-Oxopalmitoyl-CoA <=> Tetradecanoyl-CoA + Acetyl-CoA. Tetradecanoyl-CoA + Acetyl-CoA <=> CoA + 3-Oxopalmitoyl-CoA (R03991, EC 2.3.1.16). Catalysed by acetyl-CoA acyltransferase: TVG1370641.
(5) Tetradecanoyl-CoA => trans-Tetradec-2-enoyl-CoA. Tetradecanoyl-CoA + FAD <=> trans-Tetradec-2-enoyl-CoA + FADH2 (R03990, EC 1.3.8.7). Catalysed by acyl-CoA dehydrogenase: TVG1371752.
(6) trans-Tetradec-2-enoyl-CoA <=> (S)-3-Hydroxytetradecanoyl-CoA. Reaction R04740. No gene is listed for this step.
(7) (S)-3-Hydroxytetradecanoyl-CoA <=> 3-Oxotetradecanoyl-CoA. Reaction R04739. No gene is listed for this step.
(8) 3-Oxotetradecanoyl-CoA <=> Lauroyl-CoA + Acetyl-CoA. Lauroyl-CoA + Acetyl-CoA <=> CoA + 3-Oxotetradecanoyl-CoA (R03858, EC 2.3.1.16). Catalysed by acetyl-CoA acyltransferase: TVG1370641.
(9) Lauroyl-CoA => 2-trans-Dodecenoyl-CoA. Lauroyl-CoA + FAD <=> 2-trans-Dodecenoyl-CoA + FADH2 (R03857, EC 1.3.8.7). Catalysed by acyl-CoA dehydrogenase: TVG1371752.
(10) 2-trans-Dodecenoyl-CoA <=> (S)-3-Hydroxydodecanoyl-CoA. Reaction R04170. No gene is listed for this step.
(11) (S)-3-Hydroxydodecanoyl-CoA <=> 3-Oxododecanoyl-CoA. Reaction R04741. No gene is listed for this step.
(12) 3-Oxododecanoyl-CoA <=> Decanoyl-CoA + Acetyl-CoA. Decanoyl-CoA + Acetyl-CoA <=> CoA + 3-Oxododecanoyl-CoA (R04742, EC 2.3.1.16). Catalysed by acetyl-CoA acyltransferase: TVG1370641.
(13) Decanoyl-CoA => trans-Dec-2-enoyl-CoA. Decanoyl-CoA + FAD <=> trans-Dec-2-enoyl-CoA + FADH2 (R04754, EC 1.3.8.7). Catalysed by acyl-CoA dehydrogenase: TVG1371752.
(14) trans-Dec-2-enoyl-CoA <=> (S)-Hydroxydecanoyl-CoA. Reaction R04744. No gene is listed for this step.
(15) (S)-Hydroxydecanoyl-CoA <=> 3-Oxodecanoyl-CoA. Reaction R04743. No gene is listed for this step.
(16) 3-Oxodecanoyl-CoA <=> Octanoyl-CoA + Acetyl-CoA. Octanoyl-CoA + Acetyl-CoA <=> CoA + 3-Oxodecanoyl-CoA (R03778, EC 2.3.1.16). Catalysed by acetyl-CoA acyltransferase: TVG1370641.
(17) Octanoyl-CoA => trans-Oct-2-enoyl-CoA. Octanoyl-CoA + FAD <=> trans-Oct-2-enoyl-CoA + FADH2 (R03777, EC 1.3.8.7). Catalysed by acyl-CoA dehydrogenase: TVG1371752.
(18) trans-Oct-2-enoyl-CoA <=> (S)-3-Hydroxyoctanoyl-CoA. Reaction R04746. No gene is listed for this step.
(19) (S)-3-Hydroxyoctanoyl-CoA <=> 3-Oxooctanoyl-CoA. Reaction R04745. No gene is listed for this step.
(20) 3-Oxooctanoyl-CoA <=> Hexanoyl-CoA + Acetyl-CoA. Hexanoyl-CoA + Acetyl-CoA <=> CoA + 3-Oxooctanoyl-CoA (R04747, EC 2.3.1.16). Catalysed by acetyl-CoA acyltransferase: TVG1370641.
(21) Hexanoyl-CoA => trans-Hex-2-enoyl-CoA. Hexanoyl-CoA + FAD <=> trans-Hex-2-enoyl-CoA + FADH2 (R04751, EC 1.3.8.7). Catalysed by acyl-CoA dehydrogenase: TVG1371752.
(22) trans-Hex-2-enoyl-CoA <=> (S)-Hydroxyhexanoyl-CoA. Reaction R04749. No gene is listed for this step.
(23) (S)-Hydroxyhexanoyl-CoA <=> 3-Oxohexanoyl-CoA. Reaction R04748. No gene is listed for this step.
(24) 3-Oxohexanoyl-CoA <=> Butanoyl-CoA + Acetyl-CoA. Acetyl-CoA + Butanoyl-CoA <=> CoA + 3-Oxohexanoyl-CoA (R01177, EC 2.3.1.16, 2.3.1.9). Catalysed by acetyl-CoA C-acetyltransferase: TVG0067506, TVG0142182, TVG0643747, TVG1323003; acetyl-CoA acyltransferase: TVG1370641.
(25) Butanoyl-CoA <=> Crotonoyl-CoA. Butanoyl-CoA + FAD <=> FADH2 + Crotonoyl-CoA (R01175, EC 1.3.8.7). Catalysed by acyl-CoA dehydrogenase: TVG1371752.
(26) Crotonoyl-CoA <=> (S)-3-Hydroxybutanoyl-CoA. Reaction R03026. No gene is listed for this step.
(27) (S)-3-Hydroxybutanoyl-CoA <=> Acetoacetyl-CoA. Reaction R01975. No gene is listed for this step.
(28) Acetoacetyl-CoA <=> Acetyl-CoA. 2 Acetyl-CoA <=> CoA + Acetoacetyl-CoA (R00238, EC 2.3.1.16, 2.3.1.9). Catalysed by acetyl-CoA C-acetyltransferase: TVG0067506, TVG0142182, TVG0643747, TVG1323003; acetyl-CoA acyltransferase: TVG1370641.

## Further reactions
  Acetoacetyl-[acp] => (3R)-3-Hydroxybutanoyl-[acyl-carrier protein]. (3R)-3-Hydroxybutanoyl-[acyl-carrier protein] + NADP+ <=> Acetoacetyl-[acp] + NADPH + H+ (R04533, EC 1.1.1.100). Catalysed by 3-oxoacyl-[acyl-carrier protein] reductase: TVG0720035, TVG1417421, TVG1479238.
  3-Oxohexanoyl-[acp] => (3R)-3-Hydroxyhexanoyl-[acyl-carrier protein]. (3R)-3-Hydroxyhexanoyl-[acyl-carrier protein] + NADP+ <=> 3-Oxohexanoyl-[acp] + NADPH + H+ (R04953, EC 1.1.1.100). Catalysed by 3-oxoacyl-[acyl-carrier protein] reductase: TVG0720035, TVG1417421, TVG1479238.
  3-Oxooctanoyl-[acp] => (3R)-3-Hydroxyoctanoyl-[acyl-carrier protein]. (3R)-3-Hydroxyoctanoyl-[acyl-carrier protein] + NADP+ <=> 3-Oxooctanoyl-[acp] + NADPH + H+ (R04536, EC 1.1.1.100). Catalysed by 3-oxoacyl-[acyl-carrier protein] reductase: TVG0720035, TVG1417421, TVG1479238.
  3-Oxodecanoyl-[acp] => (3R)-3-Hydroxydecanoyl-[acyl-carrier protein]. (3R)-3-Hydroxydecanoyl-[acyl-carrier protein] + NADP+ <=> 3-Oxodecanoyl-[acp] + NADPH (R04534, EC 1.1.1.100). Catalysed by 3-oxoacyl-[acyl-carrier protein] reductase: TVG0720035, TVG1417421, TVG1479238.
  3-Oxododecanoyl-[acp] => (3R)-3-Hydroxydodecanoyl-[acyl-carrier protein]. (3R)-3-Hydroxydodecanoyl-[acyl-carrier protein] + NADP+ <=> 3-Oxododecanoyl-[acp] + NADPH + H+ (R04964, EC 1.1.1.100). Catalysed by 3-oxoacyl-[acyl-carrier protein] reductase: TVG0720035, TVG1417421, TVG1479238.
  3-Oxotetradecanoyl-[acp] => (3R)-3-Hydroxytetradecanoyl-[acyl-carrier protein]. (3R)-3-Hydroxytetradecanoyl-[acyl-carrier protein] + NADP+ <=> 3-Oxotetradecanoyl-[acp] + NADPH + H+ (R04566, EC 1.1.1.100). Catalysed by 3-oxoacyl-[acyl-carrier protein] reductase: TVG0720035, TVG1417421, TVG1479238.
  3-Oxohexadecanoyl-[acp] => (3R)-3-Hydroxypalmitoyl-[acyl-carrier protein]. (3R)-3-Hydroxypalmitoyl-[acyl-carrier protein] + NADP+ <=> 3-Oxohexadecanoyl-[acp] + NADPH + H+ (R04543, EC 1.1.1.100). Catalysed by 3-oxoacyl-[acyl-carrier protein] reductase: TVG0720035, TVG1417421, TVG1479238.
  Hexadecanoic acid => Palmitoyl-CoA. ATP + Hexadecanoic acid + CoA <=> AMP + Palmitoyl-CoA + Diphosphate (R01280, EC 6.2.1.3). Catalysed by long-chain-fatty-acid---CoA ligase: TVG0135483.
  3-Oxostearoyl-[acp] => (3R)-3-Hydroxyoctadecanoyl-[acyl-carrier protein]. 3-Oxostearoyl-[acp] + NADPH + H+ <=> (3R)-3-Hydroxyoctadecanoyl-[acyl-carrier protein] + NADP+ (R07763, EC 1.1.1.100). Catalysed by 3-oxoacyl-[acyl-carrier protein] reductase: TVG0720035, TVG1417421, TVG1479238.

## Modules complete in this genome
  beta-Oxidation, acyl-CoA synthesis (M00086)
